Reactions with no subsystem in Campylobacter coli 1961
Subsystem of AGORA2 Campylobacter coli 1961, a genome-scale metabolic model of Campylobacter coli 1961, version 2.01. It holds 17 reactions and 8 genes.

1. ATP synthase (four protons for one ATP), periplasmatic (ATPS4pp)
   ADP [cytosol] + 4 H+ [periplasm] + phosphate [cytosol] → ATP [cytosol] + H2O [cytosol] + 3 H+ [cytosol]

2. cytochrome oxidase bd (ubiquinol-8: 2 protons), periplasmatic (CYTBDpp)
   2 H+ [cytosol] + 0.5 O2 [cytosol] + Ubiquinol-8 [cytosol] → H2O [cytosol] + 2 H+ [periplasm] + Ubiquinone-8 [cytosol]

3. flavin reductase (NAD) (FLVRx), EC 1.5.1.36, 1.5.1.41
   H+ + NADH + Riboflavin → NAD+ + Reduced riboflavin  (cytosol)
   Genes: CCO67_RS03385

4. hydrogenase (ubiquinone-8: 2 protons), periplasmatic (HYD1pp)
   Hydrogen [cytosol] + 2 H+ [cytosol] + Ubiquinone-8 [cytosol] → 2 H+ [periplasm] + Ubiquinol-8 [cytosol]

5. Hydrogenase (Demethylmenaquinone-8: 2 protons) (HYD3), EC 1.12.99.6
   2-Demethylmenaquinone 8 + Hydrogen → 2-Demethylmenaquinol 8  (cytosol)
   Genes: CCO67_RS04030 and unknown gene

6. NADH dehydrogenase (ubiquinone-8 & 3.5 protons), periplasmatic (NADH6pp)
   4.5 H+ [cytosol] + NADH [cytosol] + Ubiquinone-8 [cytosol] → 3.5 H+ [periplasm] + NAD+ [cytosol] + Ubiquinol-8 [cytosol]

7. Respiratory nitrate reductase, periplasmic (Ubiquinol), periplasmatic (NO3rPuqpp)
   Nitrate [periplasm] + Ubiquinol-8 [cytosol] → H2O [periplasm] + Nitrite [periplasm] + Ubiquinone-8 [cytosol]

8. Ammonia-forming cytochrome c nitrite reductase, periplasmic (Menaquinol), periplasmatic (NO2rPmqpp)
   2 H+ [periplasm] + 3 Menaquinol 8 [cytosol] + Nitrite [periplasm] → 2 H2O [periplasm] + 3 Menaquinone 8 [cytosol] + Ammonium [periplasm]

9. Hydrogenase (menaquinone8: 2 protons), periplasmatic (HYD2pp)
   Hydrogen [cytosol] + 2 H+ [cytosol] + Menaquinone 8 [cytosol] → 2 H+ [periplasm] + Menaquinol 8 [cytosol]

10. Cytochrome oxidase, proton pump (Menaquinol), periplasmatic (CYOmqpp)
   4 H+ [cytosol] + Menaquinol 8 [cytosol] + 0.5 O2 [cytosol] → H2O [cytosol] + 4 H+ [periplasm] + Menaquinone 8 [cytosol]

11. bio1
   0.0030965 10-Formyltetrahydrofolate + 0.0030965 2-Demethylmenaquinone 8 + 0.0030965 5-Methyltetrahydrofolate + 0.0030965 acyl carrier protein + 0.025011 Peptidoglycan polymer (n subunits) + 0.0030965 Adenosylcobalamin + 0.42793 L-alanine + 0.0030965 S-Adenosyl-L-methionine + 0.2467 L-arginine + 0.20083 L-asparagine + 0.20083 L-aspartate + 40.1102 ATP + 0.0030965 calcium(2+) + 0.0030965 Chloride + 0.010648 cardiolipin (tetraoctadecanoyl, n-C18:0) + 0.010648 cardiolipin (14-methyl-hexadecanoyl, anteiso-C17) + 0.010648 cardiolipin (15-methyl-hexadecanoyl, iso-C17) + 0.0030965 CoA + 0.0030965 Co2+ + 0.025011 core oligosaccharide lipid A + 0.084104 CTP + 0.0030965 Cu2+ + 0.076147 L-cysteine + 0.022049 dATP + 0.0099988 dCTP + 0.0099988 dGTP + DNA replication + 0.02504 dTDP-L-rhamnose + 0.022049 dTTP + 0.0030965 FAD + 0.0030965 Fe2+ + 0.0030965 Fe3+ + 0.21909 L-glutamine + 0.21909 L-glutamate + 0.50987 Glycine + 0.0030965 Reduced glutathione + 0.13541 GTP + 35.5403 H2O + 0.079264 L-histidine + 0.2418 L-isoleucine + 0.0030965 potassium + 0.02504 KDO(2)-lipid IV(A) with laurate + 0.37539 L-leucine + 0.28544 L-lysine + 0.1278 L-methionine + 0.0030965 magnesium + 0.0030965 Mn2+ + 0.0030965 Menaquinone 8 + 0.0030965 NAD+ + 0.0030965 NADP+ + 0.010648 phosphatidylethanolamine (dioctadecanoyl, n-C18:0) + 0.010648 Phosphatidylethanolamine (14-methyl-hexadecanoyl, anteiso-C17) + 0.010648 Phosphatidylethanolamine (15-methyl-hexadecanoyl, iso-C17) + 0.010648 Phosphatidylglycerol (dioctadecanoyl, n-C18:0) + 0.010648 Phosphatidylglycerol (14-methyl-hexadecanoyl, anteiso-C17) + 0.010648 Phosphatidylglycerol (15-methyl-hexadecanoyl, iso-C17) + 0.15452 L-phenylalanine + 0.0030965 Protoheme + 0.18435 L-proline + Protein biosynthesis + 0.0030965 Putrescine + 0.0030965 Pyridoxal 5-phosphate + 0.0030965 Ubiquinone-8 + 0.0030965 Riboflavin + RNA transcription + 0.17946 L-serine + 0.0030965 Siroheme + 0.0030965 sulfate + 0.0030965 Spermidine + 0.0030965 5,6,7,8-Tetrahydrofolate + 0.0030965 Thiamine diphosphate + 0.21107 L-threonine + 0.047202 L-tryptophan + 0.12068 L-tyrosine + 0.025011 Undecaprenyl diphosphate + 0.090832 UTP + 0.35223 L-valine + 0.0030965 Zinc → 0.025011 Peptidoglycan polymer (n-1 subunits) + 40 ADP + 0.0030965 apoprotein + Produced biomass + 0.0030965 Cobinamide + 0.0030965 5,6-Dimethylbenzimidazole + 40 H+ + 39.9969 phosphate + 0.48461 Diphosphate  (cytosol)

12. cytochrome oxidase bd (menaquinol-8: 2 protons), periplasmatic (CYTBD2pp)
   2 H+ [cytosol] + Menaquinol 8 [cytosol] + 0.5 O2 [cytosol] → H2O [cytosol] + 2 H+ [periplasm] + Menaquinone 8 [cytosol]

13. Respiratory nitrate reductase, periplasmic (Menaquinol), periplasmatic (NO3rPmqpp)
   Menaquinol 8 [cytosol] + Nitrate [periplasm] → H2O [periplasm] + Menaquinone 8 [cytosol] + Nitrite [periplasm]

14. Ammonia-forming cytochrome c nitrite reductase, periplasmic (Ubiquinol), periplasmatic (NO2rPuqpp)
   2 H+ [periplasm] + Nitrite [periplasm] + 3 Ubiquinol-8 [cytosol] → 2 H2O [periplasm] + Ammonium [periplasm] + 3 Ubiquinone-8 [cytosol]

15. sn-glycerol 3-phosphate:quinone oxidoreductase (SNG3PQOR)
   Glycerol 3-phosphate + Chinone ⇌ Dihydroxyacetone phosphate + Hydroquinone  (cytosol)
   Genes: WP_002807362.1

16. cytochrome-c oxidase (2 protons) (CYO1b), EC 1.9.3.1
   2 Ferrocytochrome C + 2 H+ + 0.5 O2 → 2 Ferricytochrome c + H2O  (cytosol)
   Genes: CCO67_RS05685 or CCO67_RS05690 or CCO67_RS05695 or CCO67_RS05700

17. Cytochrome c nitrite reductase (NTRIR5), EC 1.7.2.2
   6 Ferricytochrome c + 2 H2O + Ammonium ⇌ 6 Ferrocytochrome C + 8 H+ + Nitrite  (cytosol)
   Genes: CCO67_RS04220